# C5-Branched dibasic acid metabolism - Picosynechococcus sp. PCC 73109
KEGG pathway syv00660
Organism: Picosynechococcus sp. PCC 73109 (Prokaryotes > Bacteria > Cyanobacteriota > Picosynechococcus)
Genes are placed on KEGG's reference pathway by orthology. The organism may not use every step.
Only part of this genome's gene assignments is listed here.
Class: Metabolism > Carbohydrate metabolism

Isoleucine biosynthesis, pyruvate => 2-oxobutanoate (module M00535, partly present)
1. Pyruvate => (R)-2-Methylmalate. Reaction R07399.
2. (R)-2-Methylmalate <=> 2-Methylmaleate. (R)-2-Methylmalate <=> 2-Methylmaleate + H2O (R03896, EC 4.2.1.35). Catalysed by 3-isopropylmalate/(R)-2-methylmalate dehydratase large subunit: AWQ23_06945; 3-isopropylmalate/(R)-2-methylmalate dehydratase small subunit: AWQ23_02430.
3. 2-Methylmaleate <=> D-erythro-3-Methylmalate. 2-Methylmaleate + H2O <=> D-erythro-3-Methylmalate (R03898, EC 4.2.1.35). Catalysed by 3-isopropylmalate/(R)-2-methylmalate dehydratase large subunit: AWQ23_06945; 3-isopropylmalate/(R)-2-methylmalate dehydratase small subunit: AWQ23_02430.
4. D-erythro-3-Methylmalate <=> 2-Oxobutanoate. 2-Oxobutanoate + CO2 + NADH + H+ <=> D-erythro-3-Methylmalate + NAD+ (R00994, EC 1.1.1.85). Catalysed by 3-isopropylmalate dehydrogenase: AWQ23_11720.

Further reactions
- Pyruvate => (S)-2-Acetolactate. (S)-2-Acetolactate + CO2 <=> 2 Pyruvate (R00226, EC 2.2.1.6). Catalysed by acetolactate synthase I/II/III large subunit: AWQ23_13805, AWQ23_13945; acetolactate synthase I/III small subunit: AWQ23_13460.
- Itaconate <=> Itaconyl-CoA. ATP + Itaconate + CoA <=> ADP + Orthophosphate + Itaconyl-CoA (R02404, EC 6.2.1.5). Catalysed by succinyl-CoA synthetase alpha subunit: AWQ23_04610; succinyl-CoA synthetase beta subunit: AWQ23_04615.
